A KEGG organism pathway
Organism: Enterobacter sp. JJBC (Prokaryotes > Bacteria > Enterobacteria > Enterobacter)
The steps and any description are KEGG's general ones. This genome's genes are matched to them by orthology.
Only part of this genome's gene assignments is listed here.

Reactions:
  Cyclohexane-1-carboxylate => trans-4-Hydroxycyclohexanecarboxylate. Cyclohexane-1-carboxylate + 2 Reduced ferredoxin + Oxygen + 2 H+ <=> trans-4-Hydroxycyclohexanecarboxylate + 2 Oxidized ferredoxin + H2O (R13327, EC 1.14.15.40). Catalysed by ferredoxin, 2Fe-2S: fdx (RY075_16810).
  2-Hydroxymuconate <=> gamma-Oxalocrotonate (R03966, EC 5.3.2.6). Catalysed by 4-oxalocrotonate tautomerase: pptA (RY075_12015).
  3-Oxoadipyl-CoA => Succinyl-CoA + Acetyl-CoA. Succinyl-CoA + Acetyl-CoA <=> CoA + 3-Oxoadipyl-CoA (R00829, EC 2.3.1.16). Catalysed by acetyl-CoA acyltransferase: fadI (RY075_16170), fadA (RY075_22150).
  3-Hydroxypimeloyl-CoA => 3-Oxopimeloyl-CoA. 3-Hydroxypimeloyl-CoA + NAD+ <=> 3-Oxopimeloyl-CoA + NADH + H+ (R05305, EC 1.1.1.35). Catalysed by 3-hydroxyacyl-CoA dehydrogenase / enoyl-CoA hydratase / 3-hydroxybutyryl-CoA epimerase: fadJ (RY075_16165); 3-hydroxyacyl-CoA dehydrogenase / enoyl-CoA hydratase / 3-hydroxybutyryl-CoA epimerase / enoyl-CoA isomerase: fadB (RY075_22145).
  3-Oxopimeloyl-CoA => Glutaryl-CoA. 3-Oxopimeloyl-CoA + CoA <=> Glutaryl-CoA + Acetyl-CoA (R05586, EC 2.3.1.16). Catalysed by acetyl-CoA acyltransferase: fadI, fadA.
  Crotonoyl-CoA => (S)-3-Hydroxybutanoyl-CoA. (S)-3-Hydroxybutanoyl-CoA <=> Crotonoyl-CoA + H2O (R03026, EC 4.2.1.17). Catalysed by enoyl-CoA hydratase: paaF (RY075_11100); 3-hydroxyacyl-CoA dehydrogenase / enoyl-CoA hydratase / 3-hydroxybutyryl-CoA epimerase: fadJ; 3-hydroxyacyl-CoA dehydrogenase / enoyl-CoA hydratase / 3-hydroxybutyryl-CoA epimerase / enoyl-CoA isomerase: fadB.
  Acetoacetyl-CoA => Acetyl-CoA. 2 Acetyl-CoA <=> CoA + Acetoacetyl-CoA (R00238, EC 2.3.1.16). Catalysed by acetyl-CoA acyltransferase: fadI, fadA.

The pathway described above: Benzoate degradation - Enterobacter sp. JJBC
KEGG pathway entj00362
Class: Metabolism > Xenobiotics biodegradation and metabolism
